NP_bin_6_pep (JianfengLiu1/Biohydrogen_GEMs_iMeta): Cysteine Metabolism
Organism: an organism or community that the file does not name
4 reactions and 5 genes.
The model file names no subsystems; reactions are grouped by the subsystem or pathway that their identifiers have in BiGG, VMH, KEGG or MetaCyc, so a group may be only a fragment of its pathway.

- Cys Gly + H2O => L-Cysteine + Glycine in the cytosol. Alanyl aminopeptidase (cys-gly) (EC 3.4.11.1, 3.4.11.2, 3.4.11.23, 3.4.13.-, 3.4.13.18), encoded by NP_bin_6_GM000307 or NP_bin_6_GM000578 or NP_bin_6_GM001289.
- L-Cysteine <=> L-Alanine + Sulfur in the cytosol. Cysteine desulfurase, encoded by NP_bin_6_GM000307.
- Acetyl-CoA + L-Serine <=> O-Acetyl-L-serine + Coenzyme A in the cytosol. Serine O-acetyltransferase (EC 2.3.1.30), encoded by NP_bin_6_GM000244.
- O-Acetyl-L-serine + Hydrogen sulfide => Acetate + L-Cysteine + H+ in the cytosol. Cysteine synthase (EC 2.5.1.47, 2.5.1.65), encoded by NP_bin_6_GM001478.